A KEGG organism pathway
Organism: Brucella suis ZW043 (Prokaryotes > Bacteria > Alphaproteobacteria > Brucella)
Derived from the reference map by orthology, which does not show that the pathway is active here.

## Reaction sequence 1
(1) GDP-mannose => GDP-4-dehydro-6-deoxy-D-mannose. GDP-mannose <=> GDP-4-dehydro-6-deoxy-D-mannose + H2O (R00888, EC 4.2.1.47). Catalysed by GDPmannose 4,6-dehydratase: IY71_02660, IY71_13170.
(2) GDP-4-dehydro-6-deoxy-D-mannose => GDP-4-amino-4,6-dideoxy-alpha-D-mannose. GDP-4-amino-4,6-dideoxy-alpha-D-mannose + 2-Oxoglutarate <=> GDP-4-dehydro-6-deoxy-D-mannose + L-Glutamate (R10460, EC 2.6.1.102). Catalysed by perosamine synthetase: IY71_02655.
(3) GDP-4-amino-4,6-dideoxy-alpha-D-mannose => GDP-N-formyl-alpha-D-perosamine. 10-Formyltetrahydrofolate + GDP-4-amino-4,6-dideoxy-alpha-D-mannose <=> Tetrahydrofolate + GDP-N-formyl-alpha-D-perosamine (R12790, EC 2.1.2.14). Catalysed by GDP-perosamine N-formyltransferase: IY71_02635.

## Reaction sequence 2 (genes listed for only part of it)
(1) D-Glucose 1-phosphate => dTDP-glucose. Reaction R02328. No gene is listed for this step.
(2) dTDP-glucose => dTDP-4-oxo-6-deoxy-D-glucose. dTDP-glucose <=> dTDP-4-oxo-6-deoxy-D-glucose + H2O (R06513, EC 4.2.1.46). Catalysed by dTDP-glucose 4,6-dehydratase: IY71_15270.
(3) dTDP-4-oxo-6-deoxy-D-glucose <=> dTDP-4-dehydro-beta-L-rhamnose (R06514, EC 5.1.3.13). Catalysed by dTDP-4-dehydrorhamnose 3,5-epimerase: IY71_13270.
(4) dTDP-4-dehydro-beta-L-rhamnose => dTDP-6-deoxy-beta-L-talose. Reaction R10190 or R02776. No gene is listed for this step.

## Further reactions
- UDP-glucose => UDP-glucuronate. UDP-glucose + H2O + 2 NAD+ <=> UDP-glucuronate + 2 NADH + 2 H+ (R00286, EC 1.1.1.22). Catalysed by UDPglucose 6-dehydrogenase: IY71_13770.
- D-Glucose 1-phosphate <=> CDP-glucose. CTP + D-Glucose 1-phosphate <=> Diphosphate + CDP-glucose (R00956, EC 2.7.7.33). Catalysed by glucose-1-phosphate cytidylyltransferase: IY71_13280.
- GDP-4-dehydro-6-deoxy-D-mannose => GDP-L-fucose. GDP-L-fucose + NADP+ <=> GDP-4-dehydro-6-deoxy-D-mannose + NADPH + H+ (R05692, EC 1.1.1.271). Catalysed by GDP-L-fucose synthase: IY71_13165.
- D-Mannose 1-phosphate <=> GDP-mannose. GTP + D-Mannose 1-phosphate <=> Diphosphate + GDP-mannose (R00885, EC 2.7.7.13). Catalysed by mannose-1-phosphate guanylyltransferase: cpsB (IY71_02760); mannose-1-phosphate guanylyltransferase / mannose-6-phosphate isomerase: cpsB (IY71_12800).
- D-Glucose 1-phosphate <=> UDP-glucose. UTP + D-Glucose 1-phosphate <=> Diphosphate + UDP-glucose (R00289, EC 2.7.7.9). Catalysed by UTP--glucose-1-phosphate uridylyltransferase: IY71_11460.
- N-Acetyl-alpha-D-glucosamine 1-phosphate => UDP-N-acetyl-alpha-D-glucosamine. UTP + N-Acetyl-alpha-D-glucosamine 1-phosphate <=> Diphosphate + UDP-N-acetyl-alpha-D-glucosamine (R00416, EC 2.7.7.23). Catalysed by bifunctional UDP-N-acetylglucosamine pyrophosphorylase / glucosamine-1-phosphate N-acetyltransferase: glmU (IY71_00685), glmU (IY71_13985).

## Other genes on the map
- IY71_05295: UDP-galactose-4-epimerase [K01784; EC 5.1.3.2]
- IY71_02755: phosphomannomutase [K01840; EC 5.4.2.8]
- IY71_12805: phosphomannomutase [K01840; EC 5.4.2.8]

The pathway described above: O-Antigen nucleotide sugar biosynthesis - Brucella suis ZW043
KEGG pathway bsw00541
Class: Metabolism > Glycan biosynthesis and metabolism

## Modules complete in this genome
- GDP-L-Fuc biosynthesis, GDP-Man => GDP-L-Fuc (M01016)
- GDP-D-Rha4NFormyl biosynthesis, GDP-Man => GDP-D-Rha4N => GDP-D-Rha4NFormyl (M01034)
- GDP-D-Rha4N biosynthesis, Fru-6P => GDP-D-Rha4N (M01006)
